Degradation of aromatic compounds - Sinorhizobium fredii HH103
KEGG pathway sfh01220
Organism: Sinorhizobium fredii HH103 (Prokaryotes > Bacteria > Alphaproteobacteria > Sinorhizobium)
Projected from a reference pathway through KEGG orthologs, so not all of it need apply to this organism.
Class: Pathway map

Benzoate degradation, benzoate => catechol / methylbenzoate => methylcatechol (module M00551, complete in this genome):
(1) Benzoate => (1R,6S)-1,6-Dihydroxycyclohexa-2,4-diene-1-carboxylate. Benzoate + NADH + H+ + Oxygen <=> (1R,6S)-1,6-Dihydroxycyclohexa-2,4-diene-1-carboxylate + NAD+ (R05621, EC 1.14.12.10). Catalysed by benzoate/toluate 1,2-dioxygenase subunit alpha: SFHH103_03578; benzoate/toluate 1,2-dioxygenase subunit beta: SFHH103_03579; benzoate/toluate 1,2-dioxygenase reductase component: SFHH103_03580.
(2) (1R,6S)-1,6-Dihydroxycyclohexa-2,4-diene-1-carboxylate => Catechol. (1R,6S)-1,6-Dihydroxycyclohexa-2,4-diene-1-carboxylate + NAD+ <=> Catechol + NADH + CO2 + H+ (R00813, EC 1.3.1.25). Catalysed by dihydroxycyclohexadiene carboxylate dehydrogenase: SFHH103_03581.
(3) New starting compound: Toluate => cis-1,2-Dihydroxy-4-methylcyclohexa-3,5-diene-1-carboxylate. Toluate + Oxygen + NADH + H+ <=> cis-1,2-Dihydroxy-4-methylcyclohexa-3,5-diene-1-carboxylate + NAD+ (R05290, EC 1.14.12.-). Catalysed by benzoate/toluate 1,2-dioxygenase subunit alpha: SFHH103_03578; benzoate/toluate 1,2-dioxygenase subunit beta: SFHH103_03579; benzoate/toluate 1,2-dioxygenase reductase component: SFHH103_03580.
(4) cis-1,2-Dihydroxy-4-methylcyclohexa-3,5-diene-1-carboxylate => 4-Methylcatechol. cis-1,2-Dihydroxy-4-methylcyclohexa-3,5-diene-1-carboxylate + NAD+ <=> 4-Methylcatechol + CO2 + NADH + H+ (R05292, EC 1.3.1.67). Catalysed by dihydroxycyclohexadiene carboxylate dehydrogenase: SFHH103_03581.
(5) New starting compound: o-Toluate => 1,2-Dihydroxy-6-methylcyclohexa-3,5-dienecarboxylate. o-Toluate + Oxygen + NADH + H+ <=> 1,2-Dihydroxy-6-methylcyclohexa-3,5-dienecarboxylate + NAD+ (R05428, EC 1.14.12.-). Catalysed by benzoate/toluate 1,2-dioxygenase subunit alpha: SFHH103_03578; benzoate/toluate 1,2-dioxygenase subunit beta: SFHH103_03579; benzoate/toluate 1,2-dioxygenase reductase component: SFHH103_03580.
(6) 1,2-Dihydroxy-6-methylcyclohexa-3,5-dienecarboxylate => 2,3-Dihydroxytoluene. 1,2-Dihydroxy-6-methylcyclohexa-3,5-dienecarboxylate + NAD+ <=> 2,3-Dihydroxytoluene + NADH + CO2 + H+ (R05314, EC 1.3.1.68). Catalysed by dihydroxycyclohexadiene carboxylate dehydrogenase: SFHH103_03581.
(7) New starting compound: m-Methylbenzoate => 1,6-Dihydroxy-5-methylcyclohexa-2,4-dienecarboxylate. m-Methylbenzoate + NADH + Oxygen + H+ <=> 1,6-Dihydroxy-5-methylcyclohexa-2,4-dienecarboxylate + NAD+ (R05665, EC 1.14.12.-). Catalysed by benzoate/toluate 1,2-dioxygenase subunit alpha: SFHH103_03578; benzoate/toluate 1,2-dioxygenase subunit beta: SFHH103_03579; benzoate/toluate 1,2-dioxygenase reductase component: SFHH103_03580.
(8) 1,6-Dihydroxy-5-methylcyclohexa-2,4-dienecarboxylate => 2,3-Dihydroxytoluene. 1,6-Dihydroxy-5-methylcyclohexa-2,4-dienecarboxylate + NAD+ <=> 2,3-Dihydroxytoluene + CO2 + NADH + H+ (R05309, EC 1.3.1.-). Catalysed by dihydroxycyclohexadiene carboxylate dehydrogenase: SFHH103_03581.

Catechol ortho-cleavage, catechol => 3-oxoadipate (module M00568, complete in this genome):
(1) Catechol => cis,cis-Muconate. Catechol + Oxygen <=> cis,cis-Muconate (R00817, EC 1.13.11.1). Catalysed by catechol 1,2-dioxygenase: SFHH103_03577.
(2) cis,cis-Muconate <=> (S)-5-Oxo-2,5-dihydrofuran-2-acetate (R06989, EC 5.5.1.1). Catalysed by muconate cycloisomerase: SFHH103_03575.
(3) (S)-5-Oxo-2,5-dihydrofuran-2-acetate <=> 2-Oxo-2,3-dihydrofuran-5-acetate (R06990, EC 5.3.3.4). Catalysed by muconolactone D-isomerase: SFHH103_03576.
(4) 2-Oxo-2,3-dihydrofuran-5-acetate => 3-Oxoadipate. 2-Oxo-2,3-dihydrofuran-5-acetate + H2O <=> 3-Oxoadipate (R02991, EC 3.1.1.24). Catalysed by 3-oxoadipate enol-lactonase: SFHH103_03583, pcaD (SFHH103_05105), SFHH103_06748.

Further reactions:
* Catechol => 2-Hydroxymuconate semialdehyde. Catechol + Oxygen <=> 2-Hydroxymuconate semialdehyde (R00816, EC 1.13.11.2). Catalysed by catechol 2,3-dioxygenase: SFHH103_00682.
* 2-Hydroxymuconate <=> gamma-Oxalocrotonate (R03966, EC 5.3.2.6). Catalysed by 4-oxalocrotonate tautomerase: SFHH103_01759, SFHH103_05944.
* 2-Hydroxy-2,4-pentadienoate => 4-Hydroxy-2-oxopentanoate. 2-Hydroxy-2,4-pentadienoate + H2O <=> 4-Hydroxy-2-oxopentanoate (R02601, EC 4.2.1.80). Catalysed by 2-keto-4-pentenoate hydratase: SFHH103_04975.
* 4-Methylcatechol => 2-Hydroxy-5-methyl-cis,cis-muconic semialdehyde. 4-Methylcatechol + Oxygen <=> 2-Hydroxy-5-methyl-cis,cis-muconic semialdehyde (R05295, EC 1.13.11.2). Catalysed by catechol 2,3-dioxygenase: SFHH103_00682.
* 2-Hydroxy-5-methyl-cis,cis-muconate <=> 2-Oxo-5-methyl-cis-muconate (R05389, EC 5.3.2.6). Catalysed by 4-oxalocrotonate tautomerase: SFHH103_01759, SFHH103_05944.
* trans-Cinnamate => cis-3-(3-Carboxyethenyl)-3,5-cyclohexadiene-1,2-diol. trans-Cinnamate + Oxygen + NADH + H+ <=> cis-3-(3-Carboxyethenyl)-3,5-cyclohexadiene-1,2-diol + NAD+ (R06783, EC 1.14.12.19). Catalysed by 3-phenylpropionate/trans-cinnamate dioxygenase ferredoxin reductase component: SFHH103_00473, mocF (SFHH103_04880), mocF (SFHH103_05517), SFHH103_06382; 3-phenylpropionate/trans-cinnamate dioxygenase ferredoxin component: mocE (SFHH103_04882), mocE (SFHH103_05516).
* 2-Hydroxy-5-carboxymethylmuconate semialdehyde => 5-Carboxymethyl-2-hydroxymuconate. 2-Hydroxy-5-carboxymethylmuconate semialdehyde + NAD+ + H2O <=> 5-Carboxymethyl-2-hydroxymuconate + NADH + H+ (R04418, EC 1.2.1.60). Catalysed by 5-carboxymethyl-2-hydroxymuconic-semialdehyde dehydrogenase: hpaE (SFHH103_05219).
* 5-Carboxymethyl-2-hydroxymuconate <=> 5-Carboxy-2-oxohept-3-enedioate (R04379, EC 5.3.3.10). Catalysed by 5-carboxymethyl-2-hydroxymuconate isomerase: hpaF (SFHH103_05220).
* 2-Hydroxycyclohexane-1-carbonyl-CoA => 2-Oxocyclohexane-1-carbonyl-CoA. 2-Hydroxycyclohexane-1-carbonyl-CoA + NAD+ <=> 2-Oxocyclohexane-1-carbonyl-CoA + NADH + H+ (R05582, EC 1.1.1.-). Catalysed by 2-hydroxycyclohexanecarboxyl-CoA dehydrogenase: SFHH103_03023.
* 4-Methylcatechol => 3-Methyl-cis,cis-hexadienedioate. 4-Methylcatechol + Oxygen <=> 3-Methyl-cis,cis-hexadienedioate (R05299, EC 1.13.11.1). Catalysed by catechol 1,2-dioxygenase: SFHH103_03577.
* 3-Methyl-cis,cis-hexadienedioate <=> 3-Methylmuconolactone (R09229, EC 5.5.1.1). Catalysed by muconate cycloisomerase: SFHH103_03575.
* Toluate => cis-1,2-Dihydroxy-4-methylcyclohexa-3,5-diene-1-carboxylate. Toluate + Oxygen + NADPH + H+ <=> cis-1,2-Dihydroxy-4-methylcyclohexa-3,5-diene-1-carboxylate + NADP+ (R05291, EC 1.14.12.-). Catalysed by benzoate/toluate 1,2-dioxygenase subunit alpha: SFHH103_03578; benzoate/toluate 1,2-dioxygenase subunit beta: SFHH103_03579; benzoate/toluate 1,2-dioxygenase reductase component: SFHH103_03580.
* cis-1,2-Dihydroxy-4-methylcyclohexa-3,5-diene-1-carboxylate => 4-Methylcatechol. cis-1,2-Dihydroxy-4-methylcyclohexa-3,5-diene-1-carboxylate + NADP+ <=> 4-Methylcatechol + CO2 + NADPH + H+ (R05293, EC 1.3.1.67). Catalysed by dihydroxycyclohexadiene carboxylate dehydrogenase: SFHH103_03581.
* 3,4-Dihydroxybenzoate => 3-Carboxy-cis,cis-muconate. 3,4-Dihydroxybenzoate + Oxygen <=> 3-Carboxy-cis,cis-muconate (R01631, EC 1.13.11.3). Catalysed by protocatechuate 3,4-dioxygenase, alpha subunit: pcaG (SFHH103_05108); protocatechuate 3,4-dioxygenase, beta subunit: pcaH (SFHH103_05107).
* 3-Carboxy-cis,cis-muconate => 2-Carboxy-2,5-dihydro-5-oxofuran-2-acetate. 2-Carboxy-2,5-dihydro-5-oxofuran-2-acetate <=> 3-Carboxy-cis,cis-muconate (R03307, EC 5.5.1.2). Catalysed by 3-carboxy-cis,cis-muconate cycloisomerase: pcaB (SFHH103_05109).
* 2-Carboxy-2,5-dihydro-5-oxofuran-2-acetate => 2-Oxo-2,3-dihydrofuran-5-acetate. 2-Carboxy-2,5-dihydro-5-oxofuran-2-acetate <=> 2-Oxo-2,3-dihydrofuran-5-acetate + CO2 (R03470, EC 4.1.1.44). Catalysed by 4-carboxymuconolactone decarboxylase: SFHH103_00271, SFHH103_02561, pcaC (SFHH103_05106).
* 4-Hydroxybenzoate => 3,4-Dihydroxybenzoate. 4-Hydroxybenzoate + Oxygen + NADPH + H+ <=> 3,4-Dihydroxybenzoate + NADP+ + H2O (R01298, EC 1.14.13.2). Catalysed by p-hydroxybenzoate 3-monooxygenase: pobA (SFHH103_05794).
* Benzoate => (1R,6S)-1,6-Dihydroxycyclohexa-2,4-diene-1-carboxylate. Benzoate + NADPH + H+ + Oxygen <=> (1R,6S)-1,6-Dihydroxycyclohexa-2,4-diene-1-carboxylate + NADP+ (R05622, EC 1.14.12.10). Catalysed by benzoate/toluate 1,2-dioxygenase subunit alpha: SFHH103_03578; benzoate/toluate 1,2-dioxygenase subunit beta: SFHH103_03579; benzoate/toluate 1,2-dioxygenase reductase component: SFHH103_03580.
* 2,3-Dihydroxytoluene => 2-Hydroxy-6-keto-2,4-heptadienoate. 2,3-Dihydroxytoluene + Oxygen <=> 2-Hydroxy-6-keto-2,4-heptadienoate (R04089, EC 1.13.11.2). Catalysed by catechol 2,3-dioxygenase: SFHH103_00682.
* Phenol => 4-Hydroxybenzoate. 4-Hydroxybenzoate <=> Phenol + CO2 (R01238, EC 4.1.1.61). Catalysed by flavin prenyltransferase: ubiX (SFHH103_06741).
* epsilon-Caprolactone => 6-Hydroxyhexanoic acid. epsilon-Caprolactone + H2O <=> 6-Hydroxyhexanoic acid (R03751, EC 3.1.1.17). Catalysed by gluconolactonase: gnl (SFHH103_05008).
* 4-Hydroxyphenylacetate => 3,4-Dihydroxyphenylacetate. 4-Hydroxyphenylacetate + Oxygen + NADH + H+ <=> 3,4-Dihydroxyphenylacetate + NAD+ + H2O (R02698, EC 1.14.14.9). Catalysed by 4-hydroxyphenylacetate 3-monooxygenase: hpaB (SFHH103_05222).
* 3-Vinylcatechol => 2-Hydroxy-6-oxoocta-2,4,7-trienoate. 3-Vinylcatechol + Oxygen <=> 2-Hydroxy-6-oxoocta-2,4,7-trienoate (R05404, EC 1.13.11.2). Catalysed by catechol 2,3-dioxygenase: SFHH103_00682.
* Phenylpropanoate => cis-3-(Carboxy-ethyl)-3,5-cyclo-hexadiene-1,2-diol. Phenylpropanoate + Oxygen + NADH + H+ <=> cis-3-(Carboxy-ethyl)-3,5-cyclo-hexadiene-1,2-diol + NAD+ (R06782, EC 1.14.12.19). Catalysed by 3-phenylpropionate/trans-cinnamate dioxygenase ferredoxin reductase component: SFHH103_00473, mocF, SFHH103_06382; 3-phenylpropionate/trans-cinnamate dioxygenase ferredoxin component: mocE.
* 1-Hydroxymethylnaphthalene => 1-Naphthaldehyde. 1-Hydroxymethylnaphthalene + NAD+ <=> 1-Naphthaldehyde + NADH + H+ (R06917, EC 1.1.1.1). Catalysed by S-(hydroxymethyl)glutathione dehydrogenase / alcohol dehydrogenase: adhc1 (SFHH103_01113), adhC4 (SFHH103_04878), adhI1 (SFHH103_04903), SFHH103_05907; alcohol dehydrogenase, propanol-preferring: adha1 (SFHH103_00447), adha3 (SFHH103_00629).
* (2-Naphthyl)methanol => 2-Naphthaldehyde. (2-Naphthyl)methanol + NAD+ <=> 2-Naphthaldehyde + NADH + H+ (R06927, EC 1.1.1.1). Catalysed by S-(hydroxymethyl)glutathione dehydrogenase / alcohol dehydrogenase: adhc1, adhC4, adhI1, SFHH103_05907; alcohol dehydrogenase, propanol-preferring: adha1, adha3.
* 2-Fluorobenzoate => 6-Fluorocyclohexadiene-cis,cis-1,2-diol-1-carboxylate. 2-Fluorobenzoate + NADH + H+ + Oxygen <=> 6-Fluorocyclohexadiene-cis,cis-1,2-diol-1-carboxylate + NAD+ (R08101, EC 1.14.12.10). Catalysed by benzoate/toluate 1,2-dioxygenase subunit alpha: SFHH103_03578; benzoate/toluate 1,2-dioxygenase subunit beta: SFHH103_03579; benzoate/toluate 1,2-dioxygenase reductase component: SFHH103_03580.
* 3-Fluorobenzoate => 5-Fluorocyclohexadiene-cis,cis-1,2-diol-1-carboxylate. 3-Fluorobenzoate + NADH + H+ + Oxygen <=> 5-Fluorocyclohexadiene-cis,cis-1,2-diol-1-carboxylate + NAD+ (R08109, EC 1.14.12.10). Catalysed by benzoate/toluate 1,2-dioxygenase subunit alpha: SFHH103_03578; benzoate/toluate 1,2-dioxygenase subunit beta: SFHH103_03579; benzoate/toluate 1,2-dioxygenase reductase component: SFHH103_03580.
* 5-Fluorocyclohexadiene-cis,cis-1,2-diol-1-carboxylate => 4-Fluorocatechol. 5-Fluorocyclohexadiene-cis,cis-1,2-diol-1-carboxylate + NAD+ <=> 4-Fluorocatechol + NADH + CO2 + H+ (R08112, EC 1.3.1.25). Catalysed by dihydroxycyclohexadiene carboxylate dehydrogenase: SFHH103_03581.
* 4-Fluorobenzoate => 4-Fluorocyclohexadiene-cis,cis-1,2-diol-1-carboxylate. 4-Fluorobenzoate + NADH + H+ + Oxygen <=> 4-Fluorocyclohexadiene-cis,cis-1,2-diol-1-carboxylate + NAD+ (R08110, EC 1.14.12.10). Catalysed by benzoate/toluate 1,2-dioxygenase subunit alpha: SFHH103_03578; benzoate/toluate 1,2-dioxygenase subunit beta: SFHH103_03579; benzoate/toluate 1,2-dioxygenase reductase component: SFHH103_03580.
* 4-Fluorocyclohexadiene-cis,cis-1,2-diol-1-carboxylate => 4-Fluorocatechol. 4-Fluorocyclohexadiene-cis,cis-1,2-diol-1-carboxylate + NAD+ <=> 4-Fluorocatechol + NADH + CO2 + H+ (R08113, EC 1.3.1.25). Catalysed by dihydroxycyclohexadiene carboxylate dehydrogenase: SFHH103_03581.

Modules complete in this genome:
* Benzoate degradation, benzoate => catechol / methylbenzoate => methylcatechol (M00551)
* Catechol ortho-cleavage, catechol => 3-oxoadipate (M00568)
